Transport, Outer Membrane in Bdellovibrio bacteriovorus R0
Subsystem of EMBL GEMs Bdellovibrio bacteriovorus R0, a genome-scale metabolic model of Bdellovibrio bacteriovorus R0. It holds 12 reactions and 5 genes.
The model file names no subsystems; reactions are grouped by the subsystem or pathway that their identifiers have in BiGG, VMH, KEGG or MetaCyc, so a group may be only a fragment of its pathway.

reaction | equation | compartment | EC | gene rule | PMID
14GLUCANtexi: 1,4-alpha-D-glucan transport via diffusion (extracellular to periplasm) irreversible | 1,4-alpha-D-glucan [extracellular space] -> 1,4-alpha-D-glucan [periplasm] | several | 2.4.1.161 | WP_061833970.1 | -
2OBUTtex: 2-oxobutanoate transport via diffusion (extracellular to periplasm) | 2-Oxobutanoate [extracellular space] <-> 2-Oxobutanoate [periplasm] | several | - | WP_081111727.1 or WP_081111938.1 | -
3_4DHBZt2: 3,4DHBZt2 | 3,4-Dihydroxybenzoate [extracellular space] <-> 3,4-Dihydroxybenzoate [periplasm] | several | - | WP_061833567.1 | -
ADNtex: Adenosine transport via diffusion (extracellular to periplasm) | Adenosine [extracellular space] <-> Adenosine [periplasm] | several | - | WP_061835660.1 | -
CPGNtonex: Coprogen transport via ton system (extracellular) | Coprogen [extracellular space] + H+ [periplasm] -> H+ [cytosol] + Coprogen [periplasm] | several | - | - | -
GUAtex: Guanine transport via diffusion (extracellular to periplasm) | Guanine [extracellular space] <-> Guanine [periplasm] | several | - | WP_061835660.1 or WP_081111727.1 or WP_081111938.1 | -
INStex: Inosine transport via diffusion (extracellular to periplasm) | Inosine [extracellular space] <-> Inosine [periplasm] | several | - | WP_061835660.1 | -
K2L4Atex: KDO(2)-lipid IV A transport via vector (periplasm to extracellular) | KDO(2)-lipid IV(A) [periplasm] -> KDO(2)-lipid IV(A) [extracellular space] | several | - | - | -
MALTtexi: MaltoseMaltotriose transport via diffusion (extracellular to periplasm) irreversible | Maltose [extracellular space] -> Maltose [periplasm] | several | - | WP_061833970.1 | -
OXFOtex: Oxalate:Formate antiporter (extracellular to periplasm) | Oxalate [extracellular space] <-> Oxalate [periplasm] | several | - | WP_081111727.1 or WP_081111938.1 | -
TOLtex: Toluene  outer membrane porin transport | Toluene [extracellular space] <-> Toluene [periplasm] | several | - | WP_081111727.1 or WP_081111938.1 | -
URItex: Uridine transport via diffusion (extracellular to periplasm) | Uridine [extracellular space] <-> Uridine [periplasm] | several | - | WP_061835660.1 | -

Genes: WP_061833970.1, WP_081111727.1, WP_081111938.1, WP_061833567.1, WP_061835660.1